One subsystem of SRR9275274.asm1 (Gibbons-Lab/2021_microbiome_course_data), a genome-scale metabolic model of an organism or community that the file does not name: 8 reactions and 4 genes.
The model file names no subsystems; reactions are grouped by the subsystem or pathway that their identifiers have in BiGG, VMH, KEGG or MetaCyc, so a group may be only a fragment of its pathway.

- Carboxymycobactin T (R=8 carbon, final carbon is carboxyl group) [cytosol] + H+ [periplasm] → Carboxymycobactin T (R=8 carbon, final carbon is carboxyl group) [periplasm] + H+ [cytosol]. Carboxymycobactin secretion  to periplasm, no gene assigned.
- Carboxymycobactin T (R=8 carbon, final carbon is carboxyl group) [periplasm] + H+ [periplasm] → Carboxymycobactin T (R=8 carbon, final carbon is carboxyl group) [extracellular space] + H+ [cytosol]. Carboxymycobactin secretion  to extracellular, no gene assigned.
- ATP [cytosol] + Fe(III)dicitrate [periplasm] + H2O [cytosol] → ADP [cytosol] + Fe(III)dicitrate [cytosol] + H+ [cytosol] + Phosphate [cytosol]. Iron transport from ferric dicitrate via ABC system  periplasm, encoded by k141_73_33 and k141_85_50.
- 2 Citrate + Iron (Fe3+) ⇌ Fe(III)dicitrate in the cytosol. Ferric dicitrate chelation, spontaneous (no gene).
- Ferrypyoverdine P putida KT2440 specific [extracellular space] + H+ [periplasm] → Ferrypyoverdine P putida KT2440 specific [periplasm] + H+ [cytosol]. Ferrypioverdine  Pputida specific  Ton dependent transport, no gene assigned.
- 2 Ferrypyoverdine P putida KT2440 specific + Reduced pyrroloquinoline-quinone ⇌ 2 Fe2+ + 2 H+ + Pyrroloquinoline-quinone + 2 Pyoverdine P putida specific in the periplasm. Ferrypyoverdine  dissociation reduction  Pputida specific, no gene assigned.
- ATP [cytosol] + H2O [cytosol] + Pyoverdine P putida specific [periplasm] → ADP [cytosol] + H+ [cytosol] + Phosphate [cytosol] + Pyoverdine P putida specific [extracellular space]. Pyoverdine export system, encoded by k141_23_20 and k141_39_81.
- Iron (Fe3+) + Pyoverdine P putida specific ⇌ Ferrypyoverdine P putida KT2440 specific in the extracellular space. Ferripyoverdine complex formation  P putida KT2440 specific, spontaneous (no gene).

Subsystem: Iron uptake and metabolism